One subsystem of AGORA2 Streptococcus oralis SK100, a genome-scale metabolic model of Streptococcus oralis SK100, version 2.01: 6 reactions and 13 genes.

1. 3, 4-Dihydroxyphenylethyleneglycol:NAD+ Oxidoreductase, EC 1.1.1.1
   3,4-Dihydroxymandelaldehyde + H+ + NADH <-> 3,4-Dihydroxyphenylethyleneglycol + NAD+  (cytosol)
   Genes: HMPREF1114_RS02815 or HMPREF1114_RS03470 or HMPREF1114_RS08395

2. prephenate dehydrogenase, EC 1.3.1.12
   NAD+ + Prephenate -> 3-(4-hydroxyphenyl)pyruvate + CO2 + NADH  (cytosol)
   Genes: 1095740.3.1713_15.peg

3. 4-Hydroxyphenylpyruvate:oxygen oxidoreductase (decarboxylating)
   2 3-(4-hydroxyphenyl)pyruvate + O2 -> 2 4-hydroxyphenylacetate + 2 CO2  (cytosol)
   Genes: WP_000191817.1 or HMPREF1114_RS10425

4. Tyrosine Transaminase, EC 2.6.1.1, 2.6.1.5, 2.6.1.57, 2.6.1.9
   2-Oxoglutarate + L-tyrosine <-> 3-(4-hydroxyphenyl)pyruvate + L-glutamate  (cytosol)
   Genes: 1095740.3.265_21.peg or 1095740.3.379_18.peg or 1095740.3.744_21.peg

5. PrephenateNADP+ oxidoreductase(decarboxylating), EC 1.3.1.13
   NADP+ + Prephenate -> 3-(4-hydroxyphenyl)pyruvate + CO2 + NADPH  (cytosol)
   Genes: HMPREF1114_RS11490 or WP_001140858.1

6. ATP:[protein]-L-tyrosine O-phosphotransferase (receptor-type)
   ATP + H+ + Protein tyrosine <-> Protein Tyrosine Phosphate + ADP  (cytosol)
   Genes: HMPREF1114_RS09930 or WP_025171524.1

Subsystem: Tyrosine metabolism